One subsystem of KBase model GCF_000454045.1, a genome-scale metabolic model of Rhodococcus erythropolis CCM2595: 5 reactions and 40 genes.
The model file names no subsystems; reactions are grouped by the subsystem or pathway that their identifiers have in BiGG, VMH, KEGG or MetaCyc, so a group may be only a fragment of its pathway.

- NAD + CoA + 3-Oxopropanoate ⇌ NADH + CO2 + Acetyl-CoA in the cytosol. 3-Oxopropanoate:NAD+ oxidoreductase (decarboxylating, CoA-acetylating) (EC 1.2.1.18, 1.2.1.27), encoded by O5Y_RS09600 or O5Y_RS18245.
- 3-Hydroxypropanoyl-CoA ⇌ H2O + Acrylyl-CoA in the cytosol. 3-Hydroxypropionyl-CoA hydro-lyase (EC 4.2.1.116, 4.2.1.17), encoded by O5Y_RS09815 and O5Y_RS02955 and O5Y_RS23025 and O5Y_RS19835 and O5Y_RS12985 and O5Y_RS24430 and O5Y_RS21225 and O5Y_RS26285 and O5Y_RS04170 and O5Y_RS11810 and O5Y_RS24240 and O5Y_RS24425 and O5Y_RS19055 and O5Y_RS21960 and O5Y_RS11280 and O5Y_RS03135 and O5Y_RS25980 and O5Y_RS20890 and O5Y_RS26560 and O5Y_RS24490 and O5Y_RS03935 and O5Y_RS23180 and O5Y_RS10985 and O5Y_RS23675 and O5Y_RS08310 and O5Y_RS24520.
- L-Aspartate + H+ → CO2 + beta-Alanine in the cytosol. L-aspartate 1-carboxy-lyase (beta-alanine-forming) (EC 4.1.1.11, 4.1.1.15), encoded by O5Y_RS03060.
- NADH + 2 H+ + beta-Alanine ⇌ H2O + NAD + 3-Aminopropanal in the cytosol. 3-aminopropanal:NAD+ oxidoreductase (EC 1.2.1.-, 1.2.1.19, 1.2.1.3), encoded by O5Y_RS27200 and O5Y_RS21850 and O5Y_RS23205 and O5Y_RS00475 and O5Y_RS08650 and O5Y_RS26355 and O5Y_RS08600 and O5Y_RS26095 and O5Y_RS15495 and O5Y_RS25635.
- ATP + beta-Alanine + Pantoate → PPi + AMP + 2 H+ + PAN in the cytosol. (R)-Pantoate:beta-alanine ligase (AMP-forming) (EC 6.3.2.1), encoded by O5Y_RS03055.

Genes: O5Y_RS09600, O5Y_RS18245, O5Y_RS09815, O5Y_RS02955, O5Y_RS23025, O5Y_RS19835, O5Y_RS12985, O5Y_RS24430, O5Y_RS21225, O5Y_RS26285, O5Y_RS04170, O5Y_RS11810, O5Y_RS24240, O5Y_RS24425, O5Y_RS19055, O5Y_RS21960, O5Y_RS11280, O5Y_RS03135, O5Y_RS25980, O5Y_RS20890, O5Y_RS26560, O5Y_RS24490, O5Y_RS03935, O5Y_RS23180, O5Y_RS10985, O5Y_RS23675, O5Y_RS08310, O5Y_RS24520, O5Y_RS03060, O5Y_RS27200, O5Y_RS21850, O5Y_RS23205, O5Y_RS00475, O5Y_RS08650, O5Y_RS26355, O5Y_RS08600, O5Y_RS26095, O5Y_RS15495, O5Y_RS25635, O5Y_RS03055

Subsystem: beta-Alanine metabolism